Fatty acid elongation in Synechococcus sp. (strain JA-3-3Ab)
Subsystem of Path2Models BMID000000140796, a genome-scale metabolic model of Synechococcus sp. (strain JA-3-3Ab). It holds 1 reaction and 1 gene.
The model assigns no subsystems; reactions are grouped by the KEGG pathway of their KEGG reaction, so a group may be only a fragment of its pathway. Arrows are two-way because the pipeline did not curate directions.

1. Palmitoyl-CoA hydrolase, EC 3.1.2.2, 3.1.2.22
   H2O + palmitoyl-CoA <=> H(+) + palmitate + CoA  (intracellular)
   Genes: CYA_0133